Lysine degradation in Pelagibacterium halotolerans B2
Subsystem of KBase model GCF_000230555.1, a genome-scale metabolic model of Pelagibacterium halotolerans B2. It holds 5 reactions and 3 genes.
The model file names no subsystems; reactions are grouped by the subsystem or pathway that their identifiers have in BiGG, VMH, KEGG or MetaCyc, so a group may be only a fragment of its pathway.

- L-Lysine + H+ → CO2 + Cadaverine in the cytosol. L-lysine carboxy-lyase (cadaverine-forming) (EC 4.1.1.18), encoded by KKY_RS07965. KEGG R00462.
- 2-Oxo-6-aminocaproate → H2O + H+ + delta1-Piperideine-2-carboxylate in the cytosol. 6-Amino-2-oxohexanoate cyclation, no gene assigned. KEGG R04175.
- NADP + L-Pipecolate ⇌ NADPH + 2 H+ + delta1-Piperideine-2-carboxylate in the cytosol. L-Pipecolate:NADP+ 2-oxidoreductase (EC 1.5.1.1, 1.5.1.21), encoded by KKY_RS05790. KEGG R02203.
- NAD + L-Pipecolate ⇌ NADH + 2 H+ + delta1-Piperideine-2-carboxylate in the cytosol. L-Pipecolate:NAD+ 2-oxidoreductase (EC 1.5.1.1, 1.5.1.21), encoded by KKY_RS05790. KEGG R02201.
- NADH + H+ + Crotonyl-CoA → NAD + Butyryl-CoA in the cytosol. Butanoyl-CoA:(acceptor) 2,3-oxidoreductase (EC 1.3.1.44, 1.3.8.1), encoded by KKY_RS12290. KEGG R01171.

Genes: KKY_RS07965, KKY_RS05790, KKY_RS12290